Biotin metabolism in Volvox carteri
Subsystem of Volvox_carteri_SEED_model (dengxiao01/model_contorl), a genome-scale metabolic model of Volvox carteri. It holds 3 reactions and 2 genes.
The model file names no subsystems; reactions are grouped by the subsystem or pathway that their identifiers have in BiGG, VMH, KEGG or MetaCyc, so a group may be only a fragment of its pathway.

- L-Alanine + H+ + Pimeloyl-CoA → CoA + CO2 + 8-Amino-7-oxononanoate in the cytosol_0. 6 Carboxyhexanoyl CoA L alanine C carboxyhexanoyltransferase decarboxylating (EC 2.3.1.47), encoded by Vocar20006908m.
- S-Adenosyl-L-methionine + 8-Amino-7-oxononanoate ⇌ 7-8-Diaminononanoate + S-Adenosyl-4-methylthio-2-oxobutanoate in the mitochondria_0. S-Adenosyl-L-methionine:8-amino-7-oxononanoate aminotransferase (EC 2.6.1.62), encoded by Vocar20002585m.
- ATP + CO2 + 7-8-Diaminononanoate → ADP + Phosphate + 3 H+ + Dethiobiotin in the mitochondria_0. 7,8-Diaminononanoate:carbon-dioxide cyclo-ligase (EC 6.3.3.3), encoded by Vocar20002585m.